1496.6008 (emmamglass/ProbioticsAndWomensHealth): Chloroalkane and chloroalkene degradation
Organism: Clostridioides difficile
7 reactions and 8 genes.
The model file names no subsystems; reactions are grouped by the subsystem or pathway that their identifiers have in BiGG, VMH, KEGG or MetaCyc, so a group may be only a fragment of its pathway.
The model names genes by KEGG entries, such as phy:AJ81_06075. These are probably homologs, not this organism's own genes.

reaction | equation | compartment | EC | gene rule | PMID
cis-3-Chloro-2-propene-1-ol:NAD+ oxidoreductase | cis-3-Chloro-2-propene-1-ol + NAD ⇌ cis-3-Chloroallyl aldehyde + NADH + H+ | cytosol | 1.1.1.1 | phy:AJ81_06075 or cdf:CD630_03340 or pdc:CDIF630_03291 or toc:Toce_0214 or pdc:CDIF630_03250 | -
rxn06890 | H2O + cis-3-Chloroallyl aldehyde → cis-3-Chloroacrylic acid + 3 H+ | cytosol | 1.2.1.3 | cdf:CD630_22060 | -
rxn03790 | PCE + H+ ⇌ TCE + Cl- | cytosol | 1.97.1.8 | shal:SHALO_1495 | -
rxn03792 | TCE + H+ ⇌ cis-1,2-Dichloroethene + Cl- | cytosol | 1.97.1.8 | shal:SHALO_1495 | -
rxn03791 | H+ + TCE ⇌ trans-1,2-Dichloroethene + Cl- | cytosol | 1.97.1.8 | shal:SHALO_1495 | -
Chloroacetaldehyde:NAD+ oxidoreductase | 2-Chloroethanal + H2O + NAD ⇌ Chloroacetic acid + NADH + 2 H+ | cytosol | 1.2.1.-, 1.2.1.3 | cdf:CD630_22060 | -
Reduced Ferredoxin:Acetylene Oxidoreductase (Atp-Hydrolysing) | Ethyne + H2O + ATP + H+ + Reducedferredoxin ⇌ Ethylene + ADP + Phosphate + Oxidizedferredoxin | cytosol | 1.18.6.1 | mzi:HWN40_01995 | -

Genes: phy:AJ81_06075, cdf:CD630_03340, pdc:CDIF630_03291, toc:Toce_0214, pdc:CDIF630_03250, shal:SHALO_1495, cdf:CD630_22060, mzi:HWN40_01995